Nitrotoluene degradation - Corynebacterium diphtheriae VA01
KEGG pathway cdv00633
Organism: Corynebacterium diphtheriae VA01 (Prokaryotes > Bacteria > Actinomycetota > Corynebacterium)
The steps and any description are KEGG's general ones. This genome's genes are matched to them by orthology.
Only part of this genome's gene assignments is listed here.
Class: Metabolism > Xenobiotics biodegradation and metabolism

[Reactions]
- Trinitrotoluene => 4-Hydroxylamino-2,6-dinitrotoluene. Trinitrotoluene + 2 NADPH + 2 H+ <=> 4-Hydroxylamino-2,6-dinitrotoluene + 2 NADP+ + H2O (R08014, EC 1.-.-.-). Catalysed by N-ethylmaleimide reductase: CDVA01_1860.
- 2,4-Diamino-6-nitrotoluene <=> 2,4-Diamino-6-hydroxylaminotoluene (R08034, EC 1.12.99.6). Catalysed by hydrogenase large subunit: CDVA01_0559; hydrogenase small subunit: CDVA01_0558.
- Trinitrotoluene => 4-Hydroxylamino-2,6-dinitrotoluene. Trinitrotoluene + 2 NADH + 2 H+ <=> 4-Hydroxylamino-2,6-dinitrotoluene + 2 NAD+ + H2O (R08017, EC 1.-.-.-). Catalysed by N-ethylmaleimide reductase: CDVA01_1860.
- Trinitrotoluene => 2-Hydroxylamino-4,6-dinitrotoluene. Trinitrotoluene + 2 NADH + 2 H+ <=> 2-Hydroxylamino-4,6-dinitrotoluene + 2 NAD+ + H2O (R08042, EC 1.-.-.-). Catalysed by N-ethylmaleimide reductase: CDVA01_1860.
